Murein Recycling in an organism or community that the file does not name
Subsystem of SRR9220025.asm1 (Gibbons-Lab/2021_microbiome_course_data), a genome-scale metabolic model of an organism or community that the file does not name. It holds 15 reactions and 16 genes.
The model file names no subsystems; reactions are grouped by the subsystem or pathway that their identifiers have in BiGG, VMH, KEGG or MetaCyc, so a group may be only a fragment of its pathway.

reaction | equation | compartment | EC | gene rule | PMID
N-acetylglucosamine kinase | N-Acetyl-D-glucosamine + ATP -> N-Acetyl-D-glucosamine 6-phosphate + ADP + H+ | cytosol | 2.7.1.59 | k141_17_57 or k141_37_33 | -
D-alanine-D-alanine dipeptidase | D-Alanyl-D-alanine + H2O -> 2 D-Alanine | cytosol | 3.4.13.22 | k141_65_14 or k141_9_151 | -
Murein D,D-endopeptidase (murein5px4p) (periplasm) | H2O + Two disacharide linked murein units, pentapeptide crosslinked tetrapeptide (A2pm->D-ala) (middle of chain) -> Two linked disacharide pentapeptide and tetrapeptide murein units (uncrosslinked, middle of chain) | periplasm | - | k141_35_109 or k141_65_123 or k141_9_151 | -
Murein D,D-endopeptidase (murein4px4px4p) (periplasm) | H2O + Three disacharide linked murein units (tetrapeptide crosslinked tetrapeptide (A2pm->D-ala) & tetrapeptide corsslinked tetrapeptide (A2pm->D-ala)) (middle of chain) -> Three disacharide linked murein units (tetrapeptide crosslinked tetrapeptide (A2pm->D-ala), one uncrosslinked tetrapaptide) (middle of chain) | periplasm | - | k141_35_109 or k141_65_123 or k141_9_151 | -
Murein lytic transglycosylase (murein4px4p4p) (periplasm) | Three disacharide linked murein units (tetrapeptide crosslinked tetrapeptide (A2pm->D-ala), one uncrosslinked tetrapaptide) (middle of chain) -> N-Acetyl-D-glucosamine(anhydrous)N-Acetylmuramyl-tetrapeptide + Two disacharide linked murein units, tetrapeptide corsslinked tetrapeptide (A2pm->D-ala) (middle of chain) | periplasm | - | k141_35_110 | -
N-Acetyl-D-glucosamine(anhydrous)N-Acetylmuramyl-tetrapeptide L,D-carboxypeptidase (periplasmic) | N-Acetyl-D-glucosamine(anhydrous)N-Acetylmuramyl-tetrapeptide + H2O -> D-Alanine + N-Acetyl-D-glucosamine(anhydrous)N-Acetylmuramyl-tripeptide | periplasm | - | k141_65_123 | -
N-Acetyl-D-glucosamine(anhydrous)N-Acetylmuramyl-tripeptide amidase (periplasm) | N-Acetyl-D-glucosamine(anhydrous)N-Acetylmuramyl-tripeptide + H2O -> L-alanine-D-glutamate-meso-2,6-diaminoheptanedioate + N-Acetyl-D-glucosamine(anhydrous)N-Acetylmuramic acid | periplasm | - | - | -
Tripeptide (LalaDgluMdap) transport via ABC system (periplasm) | L-alanine-D-glutamate-meso-2,6-diaminoheptanedioate [periplasm] + ATP [cytosol] + H2O [cytosol] -> L-alanine-D-glutamate-meso-2,6-diaminoheptanedioate [cytosol] + ADP [cytosol] + H+ [cytosol] + Phosphate [cytosol] | several | - | (k141_4_71 and k141_4_72 and k141_4_73 and k141_4_74) or (k141_4_71 and k141_4_72 and k141_4_73 and k141_4_74 and k141_4_76) | -
UDP-N-acetylmuramate:L-alanyl-gamma-D-glutamyl-meso-diaminopimelate ligase | L-alanine-D-glutamate-meso-2,6-diaminoheptanedioate + ATP + UDP-N-acetylmuramate -> ADP + H+ + Phosphate + UDP-N-acetylmuramoyl-L-alanyl-D-gamma-glutamyl-meso-2,6-diaminopimelate | cytosol | - | k141_17_76 | -
Murein D,D-endopeptidase (murein4px4p) (periplasm) | H2O + Two disacharide linked murein units, tetrapeptide corsslinked tetrapeptide (A2pm->D-ala) (middle of chain) -> Two linked disacharide tetrapeptide murein units (uncrosslinked, middle of chain) | periplasm | - | k141_35_109 or k141_65_123 or k141_9_151 | -
Murein lytic transglycosylase (murein4p4p) (periplasm) | Two linked disacharide tetrapeptide murein units (uncrosslinked, middle of chain) -> 2 N-Acetyl-D-glucosamine(anhydrous)N-Acetylmuramyl-tetrapeptide | periplasm | - | k141_35_110 | -
Murein L,D-endopeptidase (murein3px3p) (periplasm) | H2O + Two disacharide linked murein units, tripeptide crosslinked tripeptide (A2pm->A2pm) (middle of chain) -> Two linked disacharide tripeptide murein units (uncrosslinked, middle of chain) | periplasm | - | k141_14_82 or k141_17_11 or k141_39_123 | -
Murein lytic transglycosylase (murein3p3p) (periplasm) | Two linked disacharide tripeptide murein units (uncrosslinked, middle of chain) -> 2 N-Acetyl-D-glucosamine(anhydrous)N-Acetylmuramyl-tripeptide | periplasm | - | k141_35_110 | -
Murein L,D-endopeptidase (murein5px3p) (periplasm) | H2O + Two disacharide linked murein units, pentapeptide corsslinked tripeptide (A2pm->A2pm) (middle of chain) -> Two linked disacharide pentapeptide and tripeptide murein units (uncrosslinked, middle of chain) | periplasm | - | k141_14_82 or k141_17_11 or k141_39_123 | -
Murein lytic transglycosylase (murein4p3p) (periplasm) | Two linked disacharide tetrapeptide and tripeptide murein units (uncrosslinked, middle of chain) -> N-Acetyl-D-glucosamine(anhydrous)N-Acetylmuramyl-tripeptide + N-Acetyl-D-glucosamine(anhydrous)N-Acetylmuramyl-tetrapeptide | periplasm | - | k141_35_110 | -

Genes: k141_4_71, k141_4_72, k141_4_73, k141_4_74, k141_4_76, k141_17_57, k141_37_33, k141_65_123, k141_65_14, k141_9_151, k141_35_109, k141_14_82, k141_17_11, k141_39_123, k141_35_110, k141_17_76